# Cardiolipin Biosynthesis CL(i-13:0/22:0/25:0/a-25:0) (SMP0253360)

Organism: Homo sapiens
Category: Metabolite Pathway / Metabolic

## Summary
Cardiolipin (CL) is an important component of the inner mitochondrial membrane where it constitutes about 20% of the total lipid composition. It is essential for the optimal function of numerous enzymes that are involved in mitochondrial energy metabolism (Wikipedia). Cardiolipin biosynthesis occurs mainly in the mitochondria, but there also exists an alternative synthesis route for CDP-diacylglycerol that takes place in the endoplasmic reticulum. This second route may supplement this pathway. All membrane-localized enzymes are coloured dark green in the image. First, dihydroxyacetone phosphate (or glycerone phosphate) from glycolysis is used by the cytosolic enzyme glycerol-3-phosphate dehydrogenase [NAD(+)] to synthesize sn-glycerol 3-phosphate. Second, the mitochondrial outer membrane enzyme glycerol-3-phosphate acyltransferase esterifies an acyl-group to the sn-1 position of sn-glycerol 3-phosphate to form 1-acyl-sn-glycerol 3-phosphate (lysophosphatidic acid or LPA). Third, the enzyme 1-acyl-sn-glycerol-3-phosphate acyltransferase converts LPA into phosphatidic acid (PA or 1,2-diacyl-sn-glycerol 3-phosphate) by esterifying an acyl-group to the sn-2 position of the glycerol backbone. PA is then transferred to the inner mitochondrial membrane to continue cardiolipin synthesis. Fourth, magnesium-dependent phosphatidate cytidylyltransferase catalyzes the conversion of PA into CDP-diacylglycerol. Fifth, CDP-diacylglycerol--glycerol-3-phosphate 3-phosphatidyltransferase synthesizes phosphatidylglycerophosphate (PGP). Sixth, phosphatidylglycerophosphatase and protein-tyrosine phosphatase dephosphorylates PGP to form phosphatidylglycerol (PG). Last, cardiolipin synthase catalyzes the synthesis of cardiolipin by transferring a phosphatidyl group from a second CDP-diacylglycerol to PG. It requires a divalent metal cation cofactor.

## References
PMID 16678169, PMID 21173190, PMID 22409430, PMID 18238778, PMID 16460752, PMID 24549054, PMID 7772607, PMID 14702039, PMID 17974005